Glutathione metabolism - Thermoanaerobacter sp. X513
KEGG pathway thx00480
Organism: Thermoanaerobacter sp. X513 (Prokaryotes > Bacteria > Clostridia > Thermoanaerobacter)
Derived from the reference map by orthology, which does not show that the pathway is active here.
Class: Metabolism > Metabolism of other amino acids

## Reactions
- 5-Oxoproline => L-Glutamate. ATP + 5-Oxoproline + 2 H2O <=> ADP + Orthophosphate + L-Glutamate (R00251, EC 3.5.2.9). Catalysed by 5-oxoprolinase (ATP-hydrolysing) subunit A: Thet_1306.
- NADP+ => NADPH. Isocitrate + NADP+ <=> 2-Oxoglutarate + CO2 + NADPH + H+ (R00267, EC 1.1.1.42). Catalysed by isocitrate dehydrogenase: Thet_0370.
- NADP+ => NADPH. 6-Phospho-D-gluconate + NADP+ <=> D-Ribulose 5-phosphate + CO2 + NADPH + H+ (R01528, EC 1.1.1.44). Catalysed by 6-phosphogluconate dehydrogenase: Thet_0175, Thet_1486, Thet_1832.
- NADP+ => NADPH. beta-D-Glucose 6-phosphate + NADP+ <=> D-Glucono-1,5-lactone 6-phosphate + NADPH + H+ (R02736, EC 1.1.1.363, 1.1.1.49). Catalysed by glucose-6-phosphate 1-dehydrogenase: Thet_1485.
- Putrescine => Spermidine. S-Adenosylmethioninamine + Putrescine <=> 5'-Methylthioadenosine + Spermidine (R01920, EC 2.5.1.16). Catalysed by spermidine synthase: Thet_1322.
- Cadaverine => Aminopropylcadaverine. S-Adenosylmethioninamine + Cadaverine <=> 5'-Methylthioadenosine + Aminopropylcadaverine (R08359, EC 2.5.1.16). Catalysed by spermidine synthase: Thet_1322.
